filtered-Reactions.tbl (DriesClose/Validation-PaRMMoSaHN): estradiol biosynthesis I (via estrone)
Organism: an organism or community that the file does not name
6 reactions and 1 gene.

- NAD + Estradiol <=> H+ + NADH + Estrone in the cytosol. Estradiol-17beta:NAD+ 17-oxidoreductase (EC 1.1.1.62), encoded by MAHDIM_00735.
- NADP + Estradiol <=> H+ + NADPH + Estrone in the cytosol. Estradiol-17beta:NADP+ 17-oxidoreductase (EC 1.1.1.62), encoded by MAHDIM_00735.
- NAD + Estriol <=> H+ + NADH + 16alpha-Hydroxyestrone in the cytosol. Estriol:NAD+ 17-oxidoreductase (EC 1.1.1.62), encoded by MAHDIM_00735.
- NADP + Estriol <=> H+ + NADPH + 16alpha-Hydroxyestrone in the cytosol. Estriol:NADP+ 17-oxidoreductase (EC 1.1.1.62), encoded by MAHDIM_00735.
- NAD + 11beta-Hydroxytestosterone <=> H+ + NADH + 4-Androsten-11beta-ol-3,17-dione in the cytosol. 11beta,17beta-dihydroxy-4-androsten-3-one:NAD+ 17-oxidoreductase (EC 1.1.1.62), encoded by MAHDIM_00735.
- NADP + 11beta-Hydroxytestosterone <=> H+ + NADPH + 4-Androsten-11beta-ol-3,17-dione in the cytosol. 11beta,17beta-dihydroxy-4-androsten-3-one:NADP+ 17-oxidoreductase (EC 1.1.1.62), encoded by MAHDIM_00735.